Path2Models BMID000000141641: Ascorbate and aldarate metabolism
Organism: Acholeplasma laidlawii (strain PG-8A)
2 reactions and 1 gene.
The model assigns no subsystems; reactions are grouped by the KEGG pathway of their KEGG reaction, so a group may be only a fragment of its pathway. Arrows are two-way because the pipeline did not curate directions.

reaction | equation | compartment | EC | gene rule | PMID
2,5-dioxopentanoate:NADP+ 5-oxidoreductase | H2O + NADP(+) + 2,5-dioxopentanoate ⇌ 2 H(+) + 2-oxoglutarate + NADPH | intracellular | 1.2.1.-, 1.2.1.26, 1.2.1.3 | ACL_RS06580 | -
D-Glucuronolactone:NAD+ oxidoreductase | 3 H(+) + NADH(2-) + D-glucarate ⇌ D-glucurono-6,3-lactone + 2 H2O + NAD(+) | intracellular | 1.2.1.3 | ACL_RS06580 | -